reductive acetyl coenzyme A pathway I (homoacetogenic bacteria) in an organism or community that the file does not name
Subsystem of GCA_025148125.1 (dienerlab/2026_strain_course), a genome-scale metabolic model of an organism or community that the file does not name. It holds 9 reactions and 7 genes.

- NADP + Formate -> CO2 + NADPH in the cytosol. Formate:NADP+ oxidoreductase (EC 1.17.1.10), encoded by CP102267_1_471. KEGG R00134; MetaNetX MNXR106403.
- NADP + 5-10-Methylenetetrahydrofolate <-> NADPH + 5-10-Methenyltetrahydrofolate in the cytosol. 5,10-methylenetetrahydrofolate:NADP+ oxidoreductase (EC 1.5.1.5), encoded by CP102267_1_2603. KEGG R01220; MetaNetX MNXR101749.
- H2O + 5-10-Methenyltetrahydrofolate <-> H+ + 10-Formyltetrahydrofolate in the cytosol. 5,10-Methenyltetrahydrofolate 5-hydrolase(decyclizing) (EC 3.5.4.9), encoded by CP102267_1_2603. KEGG R01655; MetaNetX MNXR101748.
- 2 H+ + Acetyl-CoA + Corrinoid <-> CoA + Methylcorrinoid + CO in the cytosol. acetyl-CoA:corrinoid protein O-acetyltransferase (EC 2.3.1.169), encoded by CP102267_1_2610 or CP102267_1_2611. KEGG R08433; MetaNetX MNXR111978.
- H2O + 2 Oxidizedferredoxin + CO <-> 3 H+ + CO2 + 2 Reducedferredoxin in the cytosol. carbon-monoxide,water:ferredoxin oxidoreductase (EC 1.2.7.4), encoded by CP102267_1_2613. KEGG R07157; MetaNetX MNXR110856.
- 2 H+ + 5-10-Methylenetetrahydrofolate + 2 Reducedferredoxin -> 5-Methyltetrahydrofolate + 2 Oxidizedferredoxin in the cytosol. 5-methyltetrahydrofolate:ferredoxin oxidoreductase (EC 1.5.7.1), encoded by CP102267_1_3388.
- H+ + 5-Methyltetrahydrofolate + Corrinoid <-> Tetrahydrofolate + Methylcorrinoid in the cytosol. 5-Methyltetrahydrofolate:Corrinoid Co-methyltransferase (EC 2.1.1.258), no gene assigned. MetaNetX MNXR107429.
- ATP + Formate + Tetrahydrofolate -> Phosphate + ADP + 10-Formyltetrahydrofolate in the cytosol. Formate:tetrahydrofolate ligase (ADP-forming) (EC 6.3.4.3), encoded by CP102267_1_378. KEGG R00943; MetaNetX MNXR99672.
- H+ + Acetyl-CoA + H4MPT -> CoA + CO + 5-Methyl-H4MPT in the cytosol. carbon monoxide dehydrogenase/acetyl-CoA synthase (CODH/ACS) (EC 2.3.1.169), encoded by CP102267_1_2610 or CP102267_1_2611 or CP102267_1_2613. Closed in the default model.